# De Novo Triacylglycerol Biosynthesis TG(a-25:0/i-15:0/i-24:0) (SMP0103595, PW104635)

Organism: Mus musculus
Category: Metabolic
Propagated by homology from PW040277

## Summary
A triglyceride (TG, triacylglycerol, TAG, or triacylglyceride) is an ester derived from glycerol and three fatty acids. Triglycerides are the main constituents of body fat in humans and other animals, as well as vegetable fat. They are also present in the blood to enable the bidirectional transference of adipose fat and blood glucose from the liver, and are a major component of human skin oils (Wikipedia). De novo biosynthesis of triglycerides is also known as the phosphatidic acid pathway, and it is mainly associated with the liver and adipose tissue. All membrane-localized enzymes are coloured dark green in the image. First, dihydroxyacetone phosphate (or glycerone phosphate) from glycolysis is used by the cytosolic enzyme glycerol-3-phosphate dehydrogenase [NAD(+)] to synthesize sn-glycerol 3-phosphate. Second, the mitochondrial outer membrane enzyme glycerol-3-phosphate acyltransferase esterifies an acyl-group to the sn-1 position of sn-glycerol 3-phosphate to form 1-acyl-sn-glycerol 3-phosphate (lysophosphatidic acid or LPA). The next three steps are localized to the endoplasmic reticulum membrane. The enzyme 1-acyl-sn-glycerol-3-phosphate acyltransferase converts LPA into phosphatidic acid (1,2-diacyl-sn-glycerol 3-phosphate) by esterifying an acyl-group to the sn-2 position of the glycerol backbone. Next, magnesium-dependent phosphatidate phosphatase catalyzes the conversion of phosphatidic acid into diacylglycerol. Last, the enzyme diacylglycerol O-acyltransferase synthesizes triacylglycerol from diacylglycerol and a fatty acyl-CoA.

## Reactions
1. NADH + Dihydroxyacetone phosphate + Hydrogen Ion => NAD + Glycerol 3-phosphate; catalysed by Glycerol-3-phosphate dehydrogenase [NAD(+)], cytoplasmic (Gpd1)
2. Anteisopentacosanoyl-CoA + Glycerol 3-phosphate => Coenzyme A + LPA(a-25:0/0:0); catalysed by Glycerol-3-phosphate acyltransferase 1, mitochondrial (Gpam)
3. Transport: LPA(a-25:0/0:0) [Mitochondrial Outer Membrane] => LPA(a-25:0/0:0) [Endoplasmic Reticulum Membrane]
4. LPA(a-25:0/0:0) + Isopentadecanoyl-CoA => Coenzyme A + PA(a-25:0/i-15:0); catalysed by 1-acyl-sn-glycerol-3-phosphate acyltransferase beta (Agpat2)
5. Water + PA(a-25:0/i-15:0) => DG(a-25:0/i-15:0/0:0) + Phosphate; catalysed by Phosphatidate phosphatase LPIN1 (Lpin1)
6. Isotetracosanoyl-CoA + DG(a-25:0/i-15:0/0:0) => Coenzyme A + TG(a-25:0/i-15:0/i-24:0); catalysed by Diacylglycerol O-acyltransferase 1 (Dgat1)

## Linked pathways
Glycolysis via Dihydroxyacetone phosphate

## Proteins
Diacylglycerol O-acyltransferase 1 (Dgat1, Q9Z2A7); Glycerol-3-phosphate acyltransferase 1, mitochondrial (Gpam, Q61586); Phosphatidate phosphatase LPIN1 (Lpin1, Q91ZP3); 1-acyl-sn-glycerol-3-phosphate acyltransferase beta (Agpat2, Q8K3K7); Glycerol-3-phosphate dehydrogenase [NAD(+)], cytoplasmic (Gpd1, P13707)

## Metabolites
Anteisopentacosanoyl-CoA; Coenzyme A; DG(a-25:0/i-15:0/0:0); Dihydroxyacetone phosphate; Glycerol 3-phosphate; Hydrogen Ion; Isopentadecanoyl-CoA; Isotetracosanoyl-CoA; LPA(a-25:0/0:0); NAD; NADH; PA(a-25:0/i-15:0); Phosphate; TG(a-25:0/i-15:0/i-24:0); Water

## References
PMID 8944226